Path2Models BMID000000142663: Fructose and mannose metabolism
Organism: Glaciecola psychrophila 170
10 reactions and 9 genes.
The model assigns no subsystems; reactions are grouped by the KEGG pathway of their KEGG reaction, so a group may be only a fragment of its pathway. Arrows are two-way because the pipeline did not curate directions.

1. D-fructose-1,6-bisphosphate D-glyceraldehyde-3-phosphate-lyase (glycerone-phosphate-forming) (MNXR2184_i), EC 4.1.2.13
   D-fructofuranose 1,6-bisphosphate(4-) <-> D-glyceraldehyde 3-phosphate + glycerone phosphate  (intracellular)
   Genes: C427_1514
   KEGG R01068, R01070

2. D-glyceraldehyde-3-phosphate aldose-ketose-isomerase (MNXR5115_i), EC 5.3.1.1
   glycerone phosphate <-> D-glyceraldehyde 3-phosphate  (intracellular)
   Genes: C427_3463
   KEGG R01015

3. D-Fructose 1-phosphate D-glyceraldehyde-3-phosphate-lyase (MNXR2185_i), EC 4.1.2.13
   D-glyceraldehyde + glycerone phosphate <-> D-fructofuranose 1-phosphate(2-)  (intracellular)
   Genes: C427_1514
   KEGG R02568

4. ATP:D-fructose-6-phosphate 1-phosphotransferase (MNXR39694_i), EC 2.7.1.11
   H(+) + D-fructofuranose 1,6-bisphosphate(4-) + ADP <-> ATP + beta-D-fructofuranose 6-phosphate(2-)  (intracellular)
   Genes: C427_3268 or C427_5274
   KEGG R00756, R04779

5. D-Fructose-1,6-bisphosphate 1-phosphohydrolase (MNXR39683_i), EC 3.1.3.11
   H2O + D-fructofuranose 1,6-bisphosphate(4-) <-> beta-D-fructofuranose 6-phosphate(2-) + phosphate  (intracellular)
   Genes: C427_5274 or C427_3268
   KEGG R00762, R04780

6. diphosphate:D-fructose-6-phosphate 1-phosphotransferase (MNXR39690_i), EC 2.7.1.90
   H(+) + D-fructofuranose 1,6-bisphosphate(4-) + phosphate <-> diphosphate(3-) + beta-D-fructofuranose 6-phosphate(2-)  (intracellular)
   Genes: C427_3268 or C427_5274
   KEGG R00764, R02073

7. alpha-D-Glucose aldose-ketose-isomerase (MNXR59201_i), EC 5.3.1.5
   alpha-D-glucose <-> beta-D-fructofuranose  (intracellular)
   Genes: C427_2368 or C427_4907
   KEGG R00878

8. GDP-L-fucose:NADP+ 4-oxidoreductase (3,5-epimerizing) (MNXR2597_i), EC 1.1.1.271
   H(+) + GDP-4-dehydro-6-deoxy-alpha-D-mannose(2-) + NADPH <-> GDP-beta-L-fucose(2-) + NADP(+)  (intracellular)
   Genes: C427_1059
   KEGG R05692

9. GDP-mannose 4,6-hydro-lyase (GDP-4-dehydro-6-deoxy-D-mannose-forming) (MNXR2783_i), EC 4.2.1.47
   H2O + GDP-4-dehydro-6-deoxy-alpha-D-mannose(2-) <-> GDP-alpha-D-mannose  (intracellular)
   Genes: C427_1057
   KEGG R00888

10. alpha-D-mannosyl-3-phosphoglycerate phosphohydrolase (MNXR7333_i), EC 3.1.3.70
   2-(alpha-D-mannosyl)-D-glycerate + phosphate <-> 2-(alpha-D-mannosyl)-3-phosphonatoglycerate(3-) + H2O  (intracellular)
   Genes: C427_3014
   KEGG R05790

Genes: C427_1514, C427_3463, C427_3268, C427_5274, C427_2368, C427_4907, C427_1059, C427_1057, C427_3014